A KEGG organism pathway
Organism: Candidatus Karelsulcia muelleri TETUND (Prokaryotes > Bacteria > Bacteroidota > Karelsulcia)
Derived from the reference map by orthology, which does not show that the pathway is active here.

Reaction sequence 1
(1) 3-Methyl-2-oxobutanoic acid + Acetyl-CoA => alpha-Isopropylmalate. alpha-Isopropylmalate + CoA <=> Acetyl-CoA + 3-Methyl-2-oxobutanoic acid + H2O (R01213, EC 2.3.3.13). Catalysed by 2-isopropylmalate synthase: leuA (SMTETUND_047).
(2) alpha-Isopropylmalate <=> (2R,3S)-3-Isopropylmalate. alpha-Isopropylmalate <=> 2-Isopropylmaleate + H2O (R03968, EC 4.2.1.33). Catalysed by 3-isopropylmalate/(R)-2-methylmalate dehydratase large subunit: leuC (SMTETUND_046); 3-isopropylmalate/(R)-2-methylmalate dehydratase small subunit: leuD (SMTETUND_045). Then: (2R,3S)-3-Isopropylmalate <=> 2-Isopropylmaleate + H2O (R04001, EC 4.2.1.33). Catalysed by 3-isopropylmalate/(R)-2-methylmalate dehydratase large subunit: leuC; 3-isopropylmalate/(R)-2-methylmalate dehydratase small subunit: leuD.
(3) (2R,3S)-3-Isopropylmalate => 4-Methyl-2-oxopentanoate. (2R,3S)-3-Isopropylmalate + NAD+ <=> (2S)-2-Isopropyl-3-oxosuccinate + NADH + H+ (R04426, EC 1.1.1.85). Catalysed by 3-isopropylmalate dehydrogenase: leuB (SMTETUND_044). Then: 4-Methyl-2-oxopentanoate + CO2 <=> (2S)-2-Isopropyl-3-oxosuccinate (R01652). Non-enzymatic.

Reaction sequence 2
(1) Pyruvate => (S)-2-Acetolactate. (S)-2-Acetolactate + CO2 <=> 2 Pyruvate (R00226, EC 2.2.1.6). Catalysed by acetolactate synthase I/II/III large subunit: ilvB (SMTETUND_282).
(2) (S)-2-Acetolactate <=> 3-Hydroxy-3-methyl-2-oxobutanoic acid (R05071, EC 1.1.1.86). Catalysed by ketol-acid reductoisomerase: ilvC (SMTETUND_280).
(3) 3-Hydroxy-3-methyl-2-oxobutanoic acid <=> (R)-2,3-Dihydroxy-3-methylbutanoate. (R)-2,3-Dihydroxy-3-methylbutanoate + NADP+ <=> 3-Hydroxy-3-methyl-2-oxobutanoic acid + NADPH + H+ (R04440, EC 1.1.1.86). Catalysed by ketol-acid reductoisomerase: ilvC.
Alternative to steps 2-3: (S)-2-Acetolactate => (R)-2,3-Dihydroxy-3-methylbutanoate. (R)-2,3-Dihydroxy-3-methylbutanoate + NADP+ <=> (S)-2-Acetolactate + NADPH + H+ (R04439, EC 1.1.1.86). Catalysed by ketol-acid reductoisomerase: ilvC.
(4) (R)-2,3-Dihydroxy-3-methylbutanoate => 3-Methyl-2-oxobutanoic acid. (R)-2,3-Dihydroxy-3-methylbutanoate <=> 3-Methyl-2-oxobutanoic acid + H2O (R04441, EC 4.2.1.9). Catalysed by dihydroxy-acid dehydratase: ilvD (SMTETUND_283).
(5) 3-Methyl-2-oxobutanoic acid => L-Valine. L-Valine + 2-Oxoglutarate <=> 3-Methyl-2-oxobutanoic acid + L-Glutamate (R01214, EC 2.6.1.42). Catalysed by branched-chain amino acid aminotransferase: ilvE (SMTETUND_104).
(6) New starting compound: 2-Oxobutanoate => (S)-2-Aceto-2-hydroxybutanoate. Pyruvate + 2-Oxobutanoate <=> (S)-2-Aceto-2-hydroxybutanoate + CO2 (R08648, EC 2.2.1.6). Catalysed by acetolactate synthase I/II/III large subunit: ilvB.
(7) (S)-2-Aceto-2-hydroxybutanoate <=> (R)-3-Hydroxy-3-methyl-2-oxopentanoate (R05069, EC 1.1.1.86). Catalysed by ketol-acid reductoisomerase: ilvC.
(8) (R)-3-Hydroxy-3-methyl-2-oxopentanoate <=> (R)-2,3-Dihydroxy-3-methylpentanoate. (R)-2,3-Dihydroxy-3-methylpentanoate + NADP+ <=> (R)-3-Hydroxy-3-methyl-2-oxopentanoate + NADPH + H+ (R05068, EC 1.1.1.86). Catalysed by ketol-acid reductoisomerase: ilvC.
(9) (R)-2,3-Dihydroxy-3-methylpentanoate => (S)-3-Methyl-2-oxopentanoic acid. (R)-2,3-Dihydroxy-3-methylpentanoate <=> (S)-3-Methyl-2-oxopentanoic acid + H2O (R05070, EC 4.2.1.9). Catalysed by dihydroxy-acid dehydratase: ilvD.
(10) (S)-3-Methyl-2-oxopentanoic acid => L-Isoleucine. L-Isoleucine + 2-Oxoglutarate <=> (S)-3-Methyl-2-oxopentanoic acid + L-Glutamate (R02199, EC 2.6.1.42). Catalysed by branched-chain amino acid aminotransferase: ilvE.

Reaction sequence 3 (genes listed for only part of it)
(1) Pyruvate => (R)-2-Methylmalate. Reaction R07399. No gene is listed for this step.
(2) (R)-2-Methylmalate => 2-Methylmaleate. (R)-2-Methylmalate <=> 2-Methylmaleate + H2O (R03896, EC 4.2.1.35). Catalysed by 3-isopropylmalate/(R)-2-methylmalate dehydratase large subunit: leuC; 3-isopropylmalate/(R)-2-methylmalate dehydratase small subunit: leuD.
(3) 2-Methylmaleate => D-erythro-3-Methylmalate. 2-Methylmaleate + H2O <=> D-erythro-3-Methylmalate (R03898, EC 4.2.1.35). Catalysed by 3-isopropylmalate/(R)-2-methylmalate dehydratase large subunit: leuC; 3-isopropylmalate/(R)-2-methylmalate dehydratase small subunit: leuD.
(4) D-erythro-3-Methylmalate => 2-Oxobutanoate. 2-Oxobutanoate + CO2 + NADH + H+ <=> D-erythro-3-Methylmalate + NAD+ (R00994, EC 1.1.1.85). Catalysed by 3-isopropylmalate dehydrogenase: leuB.

Further reactions
L-Threonine => 2-Oxobutanoate. L-Threonine <=> 2-Oxobutanoate + Ammonia (R00996, EC 4.3.1.19). Catalysed by threonine dehydratase: ilvA (SMTETUND_279).
L-Leucine <=> 4-Methyl-2-oxopentanoate. L-Leucine + 2-Oxoglutarate <=> 4-Methyl-2-oxopentanoate + L-Glutamate (R01090, EC 2.6.1.42). Catalysed by branched-chain amino acid aminotransferase: ilvE.

Name of this pathway: Valine, leucine and isoleucine biosynthesis - Candidatus Karelsulcia muelleri TETUND
KEGG pathway smue00290
Class: Metabolism > Amino acid metabolism

Modules complete in this genome
Leucine biosynthesis, 2-oxoisovalerate => 2-oxoisocaproate (M00432)
